One subsystem of AGORA2 Staphylococcus aureus subsp aureus A017934 97, a genome-scale metabolic model of Staphylococcus aureus subsp aureus A017934 97, version 2.01: 13 reactions and 12 genes.

1. 3,4-Dihydroxy-2-butanone-4-phosphate synthase, EC 4.1.99.12
   D-ribulose 5-phosphate(2-) -> 3,4-dihydroxy-2-butanone 4-phosphate + Formate + H+  (cytosol)
   Genes: 585147.3.1377_6.peg

2. riboflavin synthase, EC 2.5.1.9
   4-(1-D-Ribitylamino)-5-aminouracil + 3,4-dihydroxy-2-butanone 4-phosphate -> 6,7-Dimethyl-8-(1-D-ribityl)lumazine + 2 H2O + phosphate  (cytosol)
   Genes: 585147.3.1376_8.peg

3. riboflavin synthase, EC 2.5.1.9
   2 6,7-Dimethyl-8-(1-D-ribityl)lumazine -> 4-(1-D-Ribitylamino)-5-aminouracil + Riboflavin  (cytosol)
   Genes: 585147.3.1378_10.peg

4. Riboflavin Kinase, EC 2.7.1.26
   ATP + Riboflavin -> ADP + FMN + H+  (cytosol)
   Genes: 585147.3.843_19_17.peg

5. FMN Adenylyltransferase, EC 2.7.7.2
   ATP + FMN + H+ -> FAD + Diphosphate  (cytosol)
   Genes: 585147.3.843_19_17.peg

6. diaminohydroxyphosphoribosylaminopryrimidine deaminase (25drapp), EC 3.5.4.26
   2,5-Diamino-6-(ribosylamino)-4-(3H)-pyrimidinone 5-phosphate + H2O + H+ -> 5-Amino-6-(5-phosphoribosylamino)uracil + Ammonium  (cytosol)
   Genes: 585147.3.1379_2_5.peg

7. 5-amino-6-(5-phosphoribosylamino)uracil reductase, EC 1.1.1.193
   5-Amino-6-(5-phosphoribosylamino)uracil + H+ + NADPH -> 5-Amino-6-(5-phosphoribitylamino)uracil + NADP+  (cytosol)
   Genes: 585147.3.1379_2_5.peg

8. pyrimidine phosphatase, EC 3.1.3.-
   5-Amino-6-(5-phosphoribitylamino)uracil + H2O -> 4-(1-D-Ribitylamino)-5-aminouracil + phosphate  (cytosol)
   Genes: 585147.3.89.peg

9. Ferroxidase, EC 1.16.3.1
   4 Fe2+ + 4 H+ + O2 -> 4 Fe3+ + 2 H2O  (cytosol)
   Genes: SHAG_RS13830

10. GTP cyclohydrolase II, EC 3.5.4.25
   GTP + 3 H2O -> 2,5-Diamino-6-hydroxy-4-(5-phosphoribosylamino)-pyrimidine + Formate + 2 H+ + Diphosphate  (cytosol)
   Genes: 585147.3.1377_6.peg

11. diaminohydroxyphosphoribosylaminopyrimidine deaminase, EC 3.5.4.26
   2,5-Diamino-6-hydroxy-4-(5-phosphoribosylamino)-pyrimidine + H2O + H+ -> 5-Amino-6-(5-phosphoribosylamino)uracil + Ammonium  (cytosol)
   Genes: SHAG_RS11750 and SHAG_RS11750

12. GTP diphosphokinase, EC 2.7.6.5
   ATP + GTP -> AMP + Guanosine 3-diphosphate 5-triphosphate + H+  (cytosol)
   Genes: SHAG_RS11100 or (SHAG_RS07940 or SHAG_RS15600)

13. 5-Nucleotidase (dTMP), EC 3.1.3.35, 3.1.3.5, 3.1.3.89
   H2O + NMN -> phosphate + N-Ribosylnicotinamide  (cytosol)
   Genes: SHAG_RS16740

Genes: 585147.3.1379_2_5.peg, 585147.3.1377_6.peg, SHAG_RS11750, SHAG_RS13830, 585147.3.843_19_17.peg, SHAG_RS11100, SHAG_RS07940, SHAG_RS15600, SHAG_RS16740, 585147.3.89.peg, 585147.3.1376_8.peg, 585147.3.1378_10.peg

Subsystem: Vitamin B2 metabolism